One subsystem of AGORA 1.03 Clostridium cadaveris AGR2141, a genome-scale metabolic model of Clostridium cadaveris AGR2141: 117 reactions and 21 genes.

reaction | equation | compartment | EC | gene rule | PMID
3-hydroxyacyl-[acyl-carrier-protein] dehydratase (n-C12:1) | (R)-3-hydroxy-cis-dodec-5-enoyl-[acyl-carrier protein] => H2O + trans-3-cis-5-dodecenoyl-[acyl-carrier protein] | cytosol | 4.2.1.61 | - | -
enoyl-[acyl-carrier-protein] reductase (NADH) (n-C12:1) | H+ + NADH + trans-3-cis-5-dodecenoyl-[acyl-carrier protein] => cis-dodec-5-enoyl-[acyl-carrier protein] (n-C12:1) + NAD+ | cytosol | 1.3.1.9 | - | -
3-oxoacyl-[acyl-carrier-protein] synthase (n-C14:1) | cis-dodec-5-enoyl-[acyl-carrier protein] (n-C12:1) + H+ + Malonyl-[acyl-carrier protein] => 3-oxo-cis-myristol-7-eoyl-[acyl-carrier protein] + acyl carrier protein + CO2 | cytosol | 2.3.1.41 | - | -
acyl-[acyl-carrier-protein] synthetase  (n-C12:0) | acyl carrier protein + ATP + laurate => AMP + Dodecanoyl-ACP (n-C12:0ACP) + Diphosphate | cytosol | 6.2.1. | - | -
3-oxoacyl-[acyl-carrier-protein] synthase (n-C14:0) | Dodecanoyl-ACP (n-C12:0ACP) + H+ + Malonyl-[acyl-carrier protein] => 3-Oxotetradecanoyl-[acyl-carrier protein] + acyl carrier protein + CO2 | cytosol | 2.3.1.86 | g.208696.CDS.969 and g.208696.CDS.1046 | -
3-oxoacyl-[acyl-carrier-protein] reductase (n-C14:0) | 3-Oxotetradecanoyl-[acyl-carrier protein] + H+ + NADPH <=> (R)-3-Hydroxytetradecanoyl-[acyl-carrier protein] + NADP+ | cytosol | 1.1.1.100, 2.3.1.-, 2.3.1.85 | g.208696.CDS.2853 or g.208696.CDS.114 or g.208696.CDS.195 or g.208696.CDS.2857 or g.208696.CDS.149 or g.208696.CDS.2382 or g.208696.CDS.1331 or g.208696.CDS.1970 or g.208696.CDS.1645 or g.208696.CDS.632 | -
3-hydroxyacyl-[acyl-carrier-protein] dehydratase (n-C14:0) | (R)-3-Hydroxytetradecanoyl-[acyl-carrier protein] => H2O + trans-Tetradec-2-enoyl-[acyl-carrier protein] | cytosol | 2.3.1.-, 2.3.1.85, 2.3.1.86 | g.208696.CDS.1679 | -
3-hydroxyacyl-[acyl-carrier-protein] dehydratase (n-C14:1) | (R)-3-hydroxy-cis-myristol-7-eoyl-[acyl-carrier protein] => H2O + trans-3-cis-7-myristoleoyl-[acyl-carrier protein] | cytosol | 4.2.1.61 | - | -
3-hydroxyacyl-[acyl-carrier-protein] dehydratase (n-C16:1) | (R)-3-hydroxy-cis-palm-9-eoyl-[acyl-carrier protein] => H2O + trans-3-cis-9-palmitoleoyl-[acyl-carrier protein] | cytosol | 4.2.1.61 | - | -
enoyl-[acyl-carrier-protein] reductase (NADH) (n-C16:1) | H+ + NADH + trans-3-cis-9-palmitoleoyl-[acyl-carrier protein] => cis-hexadec-9-enoyl-[acyl-carrier protein] (n-C16:1) + NAD+ | cytosol | 1.3.1.9 | - | -
3-oxoacyl-[acyl-carrier-protein] synthase (n-C18:1) | H+ + cis-hexadec-9-enoyl-[acyl-carrier protein] (n-C16:1) + Malonyl-[acyl-carrier protein] => 3-oxo-cis-vacc-11-enoyl-[acyl-carrier protein] + acyl carrier protein + CO2 | cytosol | 2.3.1.179 | - | -
3-hydroxyacyl-[acyl-carrier-protein] dehydratase (n-C18:1) | (R)-3-hydroxy-cis-vacc-11-enoyl-[acyl-carrier protein] => H2O + trans-3-cis-11-vacceoyl-[acyl-carrier protein] | cytosol | 4.2.1.61 | - | -
enoyl-[acyl-carrier-protein] reductase (NADH) (n-C18:1) | H+ + NADH + trans-3-cis-11-vacceoyl-[acyl-carrier protein] => NAD+ + cis-octadec-11-enoyl-[acyl-carrier protein] (n-C18:1) | cytosol | 1.3.1.9 | - | -
3-oxoacyl-[acyl-carrier-protein] synthase (n-C10:0) | H+ + Malonyl-[acyl-carrier protein] + Octanoyl-ACP (n-C8:0ACP) => 3-Oxodecanoyl-[acyl-carrier protein] + acyl carrier protein + CO2 | cytosol | 2.3.1.86 | g.208696.CDS.969 and g.208696.CDS.1046 | -
3-oxoacyl-[acyl-carrier-protein] reductase (n-C10:0) | 3-Oxodecanoyl-[acyl-carrier protein] + H+ + NADPH <=> (R)-3-Hydroxydecanoyl-[acyl-carrier protein] + NADP+ | cytosol | 1.1.1.100, 2.3.1.-, 2.3.1.85 | g.208696.CDS.1970 or g.208696.CDS.1645 or g.208696.CDS.632 or g.208696.CDS.2857 or g.208696.CDS.149 or g.208696.CDS.1331 or g.208696.CDS.2382 or g.208696.CDS.195 or g.208696.CDS.114 or g.208696.CDS.2853 | -
3-hydroxyacyl-[acyl-carrier-protein] dehydratase (n-C10:0) | (R)-3-Hydroxydecanoyl-[acyl-carrier protein] => H2O + trans-Dec-2-enoyl-[acyl-carrier protein] | cytosol | 2.3.1.-, 2.3.1.85, 2.3.1.86 | g.208696.CDS.1679 | -
10-methyl-undecanoyl-ACPmalonyl-[acyl-carrier-protein] C-acyltransferase (decarboxylating) | 10-methyl-undecanoyl-ACP + H+ + Malonyl-[acyl-carrier protein] => 12-methyl-3-oxo-tridecanoyl-ACP + acyl carrier protein + CO2 | cytosol | - | g.208696.CDS.1046 and g.208696.CDS.969 | -
12-methyl-3-oxo-tridecanoyl-ACPNADP+ oxidoreductase | 12-methyl-3-oxo-tridecanoyl-ACP + H+ + NADPH <=> 12-methyl-3-hydroxy-tridecanoyl-ACP + NADP+ | cytosol | - | g.208696.CDS.114 or g.208696.CDS.195 or g.208696.CDS.2853 or g.208696.CDS.1645 or g.208696.CDS.1970 or g.208696.CDS.632 or g.208696.CDS.2857 or g.208696.CDS.149 or g.208696.CDS.1331 or g.208696.CDS.2382 | -
12-methyl-3-hydroxy-tridecanoyl-ACP hydro-lyase | 12-methyl-3-hydroxy-tridecanoyl-ACP => 12-methyl-trans-tridec-2-enoyl-ACP + H2O | cytosol | - | g.208696.CDS.1679 | -
3-oxoacyl-[acyl-carrier-protein] synthase (n-C12:0) | Decanoyl-ACP (n-C10:0ACP) + H+ + Malonyl-[acyl-carrier protein] => 3-Oxododecanoyl-[acyl-carrier protein] + acyl carrier protein + CO2 | cytosol | 2.3.1.86 | g.208696.CDS.1046 and g.208696.CDS.969 | -
3-oxoacyl-[acyl-carrier-protein] reductase (n-C12:0) | 3-Oxododecanoyl-[acyl-carrier protein] + H+ + NADPH <=> (R)-3-Hydroxydodecanoyl-[acyl-carrier protein] + NADP+ | cytosol | 1.1.1.100, 2.3.1.-, 2.3.1.85 | g.208696.CDS.632 or g.208696.CDS.1645 or g.208696.CDS.1970 or g.208696.CDS.1331 or g.208696.CDS.2382 or g.208696.CDS.149 or g.208696.CDS.2857 or g.208696.CDS.195 or g.208696.CDS.114 or g.208696.CDS.2853 | -
3-hydroxyacyl-[acyl-carrier-protein] dehydratase (n-C12:0) | (R)-3-Hydroxydodecanoyl-[acyl-carrier protein] => H2O + trans-Dodec-2-enoyl-[acyl-carrier protein] | cytosol | 2.3.1.-, 2.3.1.85, 2.3.1.86 | g.208696.CDS.1679 | -
3-oxoacyl-[acyl-carrier-protein] synthase (n-C12:1) | cis-dec-3-enoyl-[acyl-carrier protein] (n-C10:1) + H+ + Malonyl-[acyl-carrier protein] => 3-oxo-cis-dodec-5-enoyl-[acyl-carrier protein] + acyl carrier protein + CO2 | cytosol | 2.3.1.41 | - | -
12-methyl-tridecanoyl-ACPmalonyl-[acyl-carrier-protein] C-acyltransferase (decarboxylating) | 12-methyl-tridecanoyl-ACP + H+ + Malonyl-[acyl-carrier protein] => 14-methyl-3-oxo-pentadecanoyl-ACP + acyl carrier protein + CO2 | cytosol | - | g.208696.CDS.969 and g.208696.CDS.1046 | -
14-methyl-3-oxo-pentadecanoyl-ACPNADP+ oxidoreductase | 14-methyl-3-oxo-pentadecanoyl-ACP + H+ + NADPH <=> 14-methyl-3-hydroxy-pentadecanoyl-ACP + NADP+ | cytosol | - | g.208696.CDS.632 or g.208696.CDS.1645 or g.208696.CDS.1970 or g.208696.CDS.2382 or g.208696.CDS.1331 or g.208696.CDS.149 or g.208696.CDS.2857 or g.208696.CDS.114 or g.208696.CDS.195 or g.208696.CDS.2853 | -
14-methyl-3-hydroxy-pentadecanoyl-ACP hydro-lyase | 14-methyl-3-hydroxy-pentadecanoyl-ACP => 14-methyl-trans-pentadec-2-enoyl-ACP + H2O | cytosol | - | g.208696.CDS.1679 | -
3-oxoacyl-[acyl-carrier-protein] synthase (n-C16:0) | H+ + Malonyl-[acyl-carrier protein] + Myristoyl-ACP (n-C14:0ACP) => 3-Oxohexadecanoyl-[acyl-carrier protein] + acyl carrier protein + CO2 | cytosol | 2.3.1.86 | g.208696.CDS.969 and g.208696.CDS.1046 | -
3-oxoacyl-[acyl-carrier-protein] reductase (n-C16:0) | 3-Oxohexadecanoyl-[acyl-carrier protein] + H+ + NADPH <=> R-3-hydroxypalmitoyl-[acyl-carrier protein] + NADP+ | cytosol | 1.1.1.100, 2.3.1.-, 2.3.1.85 | g.208696.CDS.2853 or g.208696.CDS.195 or g.208696.CDS.114 or g.208696.CDS.149 or g.208696.CDS.2857 or g.208696.CDS.2382 or g.208696.CDS.1331 or g.208696.CDS.1645 or g.208696.CDS.1970 or g.208696.CDS.632 | -
3-hydroxyacyl-[acyl-carrier-protein] dehydratase (n-C16:0) | R-3-hydroxypalmitoyl-[acyl-carrier protein] => H2O + trans-Hexadec-2-enoyl-[acyl-carrier protein] | cytosol | 2.3.1.-, 2.3.1.85, 2.3.1.86 | g.208696.CDS.1679 | -
3-oxoacyl-[acyl-carrier-protein] synthase (n-C16:1) | H+ + Malonyl-[acyl-carrier protein] + cis-tetradec-7-enoyl-[acyl-carrier protein] (n-C14:1) => 3-oxo-cis-palm-9-eoyl-[acyl-carrier protein] + acyl carrier protein + CO2 | cytosol | 2.3.1.41 | - | -
3-oxoacyl-[acyl-carrier-protein] synthase (n-C18:0) | H+ + Malonyl-[acyl-carrier protein] + Palmitoyl-ACP (n-C16:0ACP) => 3-Oxooctadecanoyl-[acyl-carrier protein] + acyl carrier protein + CO2 | cytosol | 2.3.1.41 | g.208696.CDS.969 and g.208696.CDS.1046 | -
3-oxoacyl-[acyl-carrier-protein] reductase (n-C18:0) | 3-Oxooctadecanoyl-[acyl-carrier protein] + H+ + NADPH <=> (R)-3-Hydroxyoctadecanoyl-[acyl-carrier protein] + NADP+ | cytosol | 1.1.1.100 | g.208696.CDS.149 or g.208696.CDS.2857 or g.208696.CDS.2382 or g.208696.CDS.1331 or g.208696.CDS.1645 or g.208696.CDS.1970 or g.208696.CDS.632 or g.208696.CDS.2853 or g.208696.CDS.195 or g.208696.CDS.114 | -
3-hydroxyacyl-[acyl-carrier-protein] dehydratase (n-C18:0) | (R)-3-Hydroxyoctadecanoyl-[acyl-carrier protein] => H2O + trans-octadec-2-enoyl-[acyl-carrier protein] | cytosol | 2.3.1.-, 4.2.1.-, 4.2.1.61 | g.208696.CDS.1679 | -
2-methylpropionyl-ACPmalonyl-[acyl-carrier-protein] C-acyltransferase (decarboxylating) | 2-methylpropionyl-ACP,isobutyryl-ACP + H+ + Malonyl-[acyl-carrier protein] => 4-methyl-3-oxo-pentanoyl-ACP + acyl carrier protein + CO2 | cytosol | - | g.208696.CDS.969 and g.208696.CDS.1046 | -
4-methyl-3-oxo-pentanoyl-ACPNADP+ oxidoreductase | 4-methyl-3-oxo-pentanoyl-ACP + H+ + NADPH <=> 4-methyl-3-hydroxy-pentanoyl-ACP + NADP+ | cytosol | - | g.208696.CDS.1645 or g.208696.CDS.1970 or g.208696.CDS.632 or g.208696.CDS.2857 or g.208696.CDS.149 or g.208696.CDS.2382 or g.208696.CDS.1331 or g.208696.CDS.114 or g.208696.CDS.195 or g.208696.CDS.2853 | -
4-methyl-3-hydroxy-pentanoyl-ACP hydro-lyase | 4-methyl-3-hydroxy-pentanoyl-ACP => 4-methyl-trans-pent-2-enoyl-ACP + H2O | cytosol | - | g.208696.CDS.1679 | -
3-methylbutanoyl-ACPmalonyl-[acyl-carrier-protein] C-acyltransferase (decarboxylating) | 3-methylbutanoyl-ACP,isovaleryl-ACP + H+ + Malonyl-[acyl-carrier protein] => 5-methyl-3-oxo-hexanoyl-ACP + acyl carrier protein + CO2 | cytosol | - | g.208696.CDS.1046 and g.208696.CDS.969 | -
5-methyl-3-oxo-hexanoyl-ACPNADP+ oxidoreductase | 5-methyl-3-oxo-hexanoyl-ACP + H+ + NADPH <=> 5-methyl-3-hydroxy-hexanoyl-ACP + NADP+ | cytosol | - | g.208696.CDS.632 or g.208696.CDS.1970 or g.208696.CDS.1645 or g.208696.CDS.1331 or g.208696.CDS.2382 or g.208696.CDS.149 or g.208696.CDS.2857 or g.208696.CDS.195 or g.208696.CDS.114 or g.208696.CDS.2853 | -
5-methyl-3-hydroxy-hexanoyl-ACP hydro-lyase | 5-methyl-3-hydroxy-hexanoyl-ACP => 5-methyl-trans-hex-2-enoyl-ACP + H2O | cytosol | - | g.208696.CDS.1679 | -
5-methyl-trans-hex-2-enoyl-ACPNAD+ oxidoreductase (A-specific) | 5-methyl-trans-hex-2-enoyl-ACP + H+ + NADH => 5-methyl-hexanoyl-ACP + NAD+ | cytosol | - | unknown gene | -
5-methyl-hexanoyl-ACPmalonyl-[acyl-carrier-protein] C-acyltransferase (decarboxylating) | 5-methyl-hexanoyl-ACP + H+ + Malonyl-[acyl-carrier protein] => 7-methyl-3-oxo-octanoyl-ACP + acyl carrier protein + CO2 | cytosol | - | g.208696.CDS.969 and g.208696.CDS.1046 | -
7-methyl-3-oxo-octanoyl-ACPNADP+ oxidoreductase | 7-methyl-3-oxo-octanoyl-ACP + H+ + NADPH <=> 7-methyl-3-hydroxy-octanoyl-ACP + NADP+ | cytosol | - | g.208696.CDS.1331 or g.208696.CDS.2382 or g.208696.CDS.2857 or g.208696.CDS.149 or g.208696.CDS.632 or g.208696.CDS.1645 or g.208696.CDS.1970 or g.208696.CDS.2853 or g.208696.CDS.195 or g.208696.CDS.114 | -
7-methyl-3-hydroxy-octanoyl-ACP hydro-lyase | 7-methyl-3-hydroxy-octanoyl-ACP => 7-methyl-trans-oct-2-enoyl-ACP + H2O | cytosol | - | g.208696.CDS.1679 | -
7mtoct2eACP[c][e]:nad[c]P+ oxidoreductase (A-specific) | 7-methyl-trans-oct-2-enoyl-ACP + H+ + NADPH => 7-methyl-octanoyl-ACP + NADP+ | cytosol | - | unknown gene | -
7-methyl-octanoyl-ACPmalonyl-[acyl-carrier-protein] C-acyltransferase (decarboxylating) | 7-methyl-octanoyl-ACP + H+ + Malonyl-[acyl-carrier protein] => 9-methyl-3-oxo-decanoyl-ACP + acyl carrier protein + CO2 | cytosol | - | g.208696.CDS.969 and g.208696.CDS.1046 | -
9-methyl-3-oxo-decanoyl-ACPNADP+ oxidoreductase | 9-methyl-3-oxo-decanoyl-ACP + H+ + NADPH <=> 9-methyl-3-hydroxy-decanoyl-ACP + NADP+ | cytosol | - | g.208696.CDS.2853 or g.208696.CDS.195 or g.208696.CDS.114 or g.208696.CDS.2857 or g.208696.CDS.149 or g.208696.CDS.2382 or g.208696.CDS.1331 or g.208696.CDS.1645 or g.208696.CDS.1970 or g.208696.CDS.632 | -
9-methyl-3-hydroxy-decanoyl-ACP hydro-lyase | 9-methyl-3-hydroxy-decanoyl-ACP => 9-methyl-trans-dec-2-enoyl-ACP + H2O | cytosol | - | g.208696.CDS.1679 | -
9-methyl-trans-dec-2-enoyl-ACPNAD+ oxidoreductase (A-specific) | 9-methyl-trans-dec-2-enoyl-ACP + H+ + NADH => 9-methyl-decanoyl-ACP + NAD+ | cytosol | - | unknown gene | -
9-methyl-decanoyl-ACPmalonyl-[acyl-carrier-protein] C-acyltransferase (decarboxylating) | 9-methyl-decanoyl-ACP + H+ + Malonyl-[acyl-carrier protein] => 11-methyl-3-oxo-dodecanoyl-ACP + acyl carrier protein + CO2 | cytosol | - | g.208696.CDS.969 and g.208696.CDS.1046 | -
11-methyl-3-oxo-dodecanoyl-ACPNADP+ oxidoreductase | 11-methyl-3-oxo-dodecanoyl-ACP + H+ + NADPH <=> 11-methyl-3-hydroxy-dodecanoyl-ACP + NADP+ | cytosol | - | g.208696.CDS.195 or g.208696.CDS.114 or g.208696.CDS.2853 or g.208696.CDS.1645 or g.208696.CDS.1970 or g.208696.CDS.632 or g.208696.CDS.2857 or g.208696.CDS.149 or g.208696.CDS.1331 or g.208696.CDS.2382 | -
11-methyl-3-hydroxy-dodecanoyl-ACP hydro-lyase | 11-methyl-3-hydroxy-dodecanoyl-ACP => 11-methyl-trans-dodec-2-enoyl-ACP + H2O | cytosol | - | g.208696.CDS.1679 | -
11-methyl-trans-dodec-2-enoyl-ACPNAD+ oxidoreductase (A-specific) | 11-methyl-trans-dodec-2-enoyl-ACP + H+ + NADH => 11-methyl-dodecanoyl-ACP + NAD+ | cytosol | - | unknown gene | -
11-methyl-dodecanoyl-ACPmalonyl-[acyl-carrier-protein] C-acyltransferase (decarboxylating) | 11-methyl-dodecanoyl-ACP + H+ + Malonyl-[acyl-carrier protein] => 13-methyl-3-oxo-tetra-decanoyl-ACP + acyl carrier protein + CO2 | cytosol | - | g.208696.CDS.1046 and g.208696.CDS.969 | -
13-methyl-3-oxo-tetra-decanoyl-ACPNADP+ oxidoreductase | 13-methyl-3-oxo-tetra-decanoyl-ACP + H+ + NADPH <=> 13-methyl-3-hydroxy-tetra-decanoyl-ACP + NADP+ | cytosol | - | g.208696.CDS.2853 or g.208696.CDS.114 or g.208696.CDS.195 or g.208696.CDS.2382 or g.208696.CDS.1331 or g.208696.CDS.149 or g.208696.CDS.2857 or g.208696.CDS.632 or g.208696.CDS.1970 or g.208696.CDS.1645 | -
13-methyl-3-hydroxy-tetra-decanoyl-ACP hydro-lyase | 13-methyl-3-hydroxy-tetra-decanoyl-ACP => 13-methyl-trans-tetra-dec-2-enoyl-ACP + H2O | cytosol | - | g.208696.CDS.1679 | -
13-methyl-trans-tetra-dec-2-enoyl-ACPNAD+ oxidoreductase (A-specific) | 13-methyl-trans-tetra-dec-2-enoyl-ACP + H+ + NADH => 13-methyl-tetra-decanoyl-ACP + NAD+ | cytosol | - | unknown gene | -
13-methyl-tetra-decanoyl-ACPmalonyl-[acyl-carrier-protein] C-acyltransferase (decarboxylating) | 13-methyl-tetra-decanoyl-ACP + H+ + Malonyl-[acyl-carrier protein] => 15-methyl-3-oxo-hexa-decanoyl-ACP + acyl carrier protein + CO2 | cytosol | - | g.208696.CDS.969 and g.208696.CDS.1046 | -
15-methyl-3-oxo-hexa-decanoyl-ACPNADP+ oxidoreductase | 15-methyl-3-oxo-hexa-decanoyl-ACP + H+ + NADPH <=> 15-methyl-3-hydroxy-hexa-decanoyl-ACP + NADP+ | cytosol | - | g.208696.CDS.2853 or g.208696.CDS.195 or g.208696.CDS.114 or g.208696.CDS.2857 or g.208696.CDS.149 or g.208696.CDS.2382 or g.208696.CDS.1331 or g.208696.CDS.1645 or g.208696.CDS.1970 or g.208696.CDS.632 | -
15-methyl-3-hydroxy-hexa-decanoyl-ACP hydro-lyase | 15-methyl-3-hydroxy-hexa-decanoyl-ACP => 15-methyl-trans-hexa-dec-2-enoyl-ACP + H2O | cytosol | - | g.208696.CDS.1679 | -
15-methyl-trans-hexa-dec-2-enoyl-ACPNAD+ oxidoreductase (A-specific) | 15-methyl-trans-hexa-dec-2-enoyl-ACP + H+ + NADH => 15-methyl-hexa-decanoyl-ACP + NAD+ | cytosol | - | unknown gene | -
4-methyl-3-oxo-hexanoyl-ACPmalonyl-[acyl-carrier-protein] C-acyltransferase (decarboxylating) | 2-methylbutanoyl-ACP,2-methylbutyryl-ACP + H+ + Malonyl-[acyl-carrier protein] => 4-methyl-3-oxo-hexanoyl-ACP + acyl carrier protein + CO2 | cytosol | - | g.208696.CDS.1046 and g.208696.CDS.969 | -
4-methyl-3-oxo-hexanoyl-ACPNADP+ oxidoreductase | 4-methyl-3-oxo-hexanoyl-ACP + H+ + NADPH <=> 4-methyl-3-hydroxy-hexanoyl-ACP + NADP+ | cytosol | - | g.208696.CDS.632 or g.208696.CDS.1970 or g.208696.CDS.1645 or g.208696.CDS.2382 or g.208696.CDS.1331 or g.208696.CDS.2857 or g.208696.CDS.149 or g.208696.CDS.114 or g.208696.CDS.195 or g.208696.CDS.2853 | -
4-methyl-3-hydroxy-hexanoyl-ACP hydro-lyase | 4-methyl-3-hydroxy-hexanoyl-ACP => 4-methyl-trans-hex-2-enoyl-ACP + H2O | cytosol | - | g.208696.CDS.1679 | -
4-methyl-trans-hex-2-enoyl-ACPNAD+ oxidoreductase (A-specific) | 4-methyl-trans-hex-2-enoyl-ACP + H+ + NADH => 4-methyl-hexanoyl-ACP + NAD+ | cytosol | - | unknown gene | -
4-methyl-hexanoyl-ACPmalonyl-[acyl-carrier-protein] C-acyltransferase (decarboxylating) | 4-methyl-hexanoyl-ACP + H+ + Malonyl-[acyl-carrier protein] => 6-methyl-3-oxo-octanoyl-ACP + acyl carrier protein + CO2 | cytosol | - | g.208696.CDS.969 and g.208696.CDS.1046 | -
6-methyl-3-oxo-octanoyl-ACPNADP+ oxidoreductase | 6-methyl-3-oxo-octanoyl-ACP + H+ + NADPH <=> 6-methyl-3-hydroxy-octanoyl-ACP + NADP+ | cytosol | - | g.208696.CDS.114 or g.208696.CDS.195 or g.208696.CDS.2853 or g.208696.CDS.632 or g.208696.CDS.1645 or g.208696.CDS.1970 or g.208696.CDS.1331 or g.208696.CDS.2382 or g.208696.CDS.149 or g.208696.CDS.2857 | -
6-methyl-3-hydroxy-octanoyl-ACP hydro-lyase | 6-methyl-3-hydroxy-octanoyl-ACP => 6-methyl-trans-oct-2-enoyl-ACP + H2O | cytosol | - | g.208696.CDS.1679 | -
6-methyl-trans-oct-2-enoyl-ACPNAD+ oxidoreductase (A-specific) | 6-methyl-trans-oct-2-enoyl-ACP + H+ + NADH => 6-methyl-octanoyl-ACP + NAD+ | cytosol | - | unknown gene | -
6-methyl-octanoyl-ACPmalonyl-[acyl-carrier-protein] C-acyltransferase (decarboxylating) | 6-methyl-octanoyl-ACP + H+ + Malonyl-[acyl-carrier protein] => 8-methyl-3-oxo-decanoyl-ACP + acyl carrier protein + CO2 | cytosol | - | g.208696.CDS.969 and g.208696.CDS.1046 | -
8-methyl-3-oxo-decanoyl-ACPNADP+ oxidoreductase | 8-methyl-3-oxo-decanoyl-ACP + H+ + NADPH <=> 8-methyl-3-hydroxy-decanoyl-ACP + NADP+ | cytosol | - | g.208696.CDS.2857 or g.208696.CDS.149 or g.208696.CDS.2382 or g.208696.CDS.1331 or g.208696.CDS.1645 or g.208696.CDS.1970 or g.208696.CDS.632 or g.208696.CDS.2853 or g.208696.CDS.114 or g.208696.CDS.195 | -
8-methyl-3-hydroxy-decanoyl-ACP hydro-lyase | 8-methyl-3-hydroxy-decanoyl-ACP => 8-methyl-trans-dec-2-enoyl-ACP + H2O | cytosol | - | g.208696.CDS.1679 | -
8-methyl-trans-dec-2-enoyl-ACPNAD+ oxidoreductase (A-specific) | 8-methyl-trans-dec-2-enoyl-ACP + H+ + NADH => 8-methyl-decanoyl-ACP + NAD+ | cytosol | - | unknown gene | -
8-methyl-decanoyl-ACPmalonyl-[acyl-carrier-protein] C-acyltransferase (decarboxylating) | 8-methyl-decanoyl-ACP + H+ + Malonyl-[acyl-carrier protein] => 10-methyl-3-oxo-dodecanoyl-ACP + acyl carrier protein + CO2 | cytosol | - | g.208696.CDS.969 and g.208696.CDS.1046 | -
10-methyl-3-oxo-dodecanoyl-ACPNADP+ oxidoreductase | 10-methyl-3-oxo-dodecanoyl-ACP + H+ + NADPH <=> 10-methyl-3-hydroxy-dodecanoyl-ACP + NADP+ | cytosol | - | g.208696.CDS.114 or g.208696.CDS.195 or g.208696.CDS.2853 or g.208696.CDS.632 or g.208696.CDS.1645 or g.208696.CDS.1970 or g.208696.CDS.2382 or g.208696.CDS.1331 or g.208696.CDS.149 or g.208696.CDS.2857 | -
10-methyl-3-hydroxy-dodecanoyl-ACP hydro-lyase | 10-methyl-3-hydroxy-dodecanoyl-ACP => 10-methyl-trans-dodec-2-enoyl-ACP + H2O | cytosol | - | g.208696.CDS.1679 | -
10-methyl-trans-dodec-2-enoyl-ACPNAD+ oxidoreductase (A-specific) | 10-methyl-trans-dodec-2-enoyl-ACP + H+ + NADH => 10-methyl-dodecanoyl-ACP + NAD+ | cytosol | - | unknown gene | -
10-methyl-dodecanoyl-ACPmalonyl-[acyl-carrier-protein] C-acyltransferase (decarboxylating) | 10-methyl-dodecanoyl-ACP + H+ + Malonyl-[acyl-carrier protein] => 12-methyl-3-oxo-tetra-decanoyl-ACP + acyl carrier protein + CO2 | cytosol | - | g.208696.CDS.969 and g.208696.CDS.1046 | -
12-methyl-3-oxo-tetra-decanoyl-ACPNADP+ oxidoreductase | 12-methyl-3-oxo-tetra-decanoyl-ACP + H+ + NADPH <=> 12-methyl-3-hydroxy-tetra-decanoyl-ACP + NADP+ | cytosol | - | g.208696.CDS.2853 or g.208696.CDS.195 or g.208696.CDS.114 or g.208696.CDS.2857 or g.208696.CDS.149 or g.208696.CDS.1331 or g.208696.CDS.2382 or g.208696.CDS.1645 or g.208696.CDS.1970 or g.208696.CDS.632 | -
12-methyl-3-hydroxy-tetra-decanoyl-ACP hydro-lyase | 12-methyl-3-hydroxy-tetra-decanoyl-ACP => 12-methyl-trans-tetra-dec-2-enoyl-ACP + H2O | cytosol | - | g.208696.CDS.1679 | -
12-methyl-trans-tetra-dec-2-enoyl-ACPNAD+ oxidoreductase (A-specific) | 12-methyl-trans-tetra-dec-2-enoyl-ACP + H+ + NADH => 12-methyl-tetra-decanoyl-ACP + NAD+ | cytosol | - | unknown gene | -
12-methyl-tetra-decanoyl-ACPmalonyl-[acyl-carrier-protein] C-acyltransferase (decarboxylating) | 12-methyl-tetra-decanoyl-ACP + H+ + Malonyl-[acyl-carrier protein] => 14-methyl-3-oxo-hexa-decanoyl-ACP + acyl carrier protein + CO2 | cytosol | - | g.208696.CDS.969 and g.208696.CDS.1046 | -
14-methyl-3-oxo-hexa-decanoyl-ACPNADP+ oxidoreductase | 14-methyl-3-oxo-hexa-decanoyl-ACP + H+ + NADPH <=> 14-methyl-3-hydroxy-hexa-decanoyl-ACP + NADP+ | cytosol | - | g.208696.CDS.2853 or g.208696.CDS.195 or g.208696.CDS.114 or g.208696.CDS.2382 or g.208696.CDS.1331 or g.208696.CDS.2857 or g.208696.CDS.149 or g.208696.CDS.632 or g.208696.CDS.1645 or g.208696.CDS.1970 | -
14-methyl-3-hydroxy-hexa-decanoyl-ACP hydro-lyase | 14-methyl-3-hydroxy-hexa-decanoyl-ACP => 14-methyl-trans-hexa-dec-2-enoyl-ACP + H2O | cytosol | - | g.208696.CDS.1679 | -
14-methyl-trans-hexa-dec-2-enoyl-ACPNAD+ oxidoreductase (A-specific) | 14-methyl-trans-hexa-dec-2-enoyl-ACP + H+ + NADH => 14-methyl-hexa-decanoyl-ACP + NAD+ | cytosol | - | unknown gene | -
4-methyl-pentanoyl-ACPmalonyl-[acyl-carrier-protein] C-acyltransferase (decarboxylating) | 4-methyl-pentanoyl-ACP + H+ + Malonyl-[acyl-carrier protein] => 6-methyl-3-oxo-heptanoyl-ACP + acyl carrier protein + CO2 | cytosol | - | g.208696.CDS.1046 and g.208696.CDS.969 | -
6-methyl-3-oxo-heptanoyl-ACPNADP+ oxidoreductase | 6-methyl-3-oxo-heptanoyl-ACP + H+ + NADPH <=> 6-methyl-3-hydroxy-heptanoyl-ACP + NADP+ | cytosol | - | g.208696.CDS.1970 or g.208696.CDS.1645 or g.208696.CDS.632 or g.208696.CDS.2857 or g.208696.CDS.149 or g.208696.CDS.2382 or g.208696.CDS.1331 or g.208696.CDS.195 or g.208696.CDS.114 or g.208696.CDS.2853 | -
6-methyl-3-hydroxy-heptanoyl-ACP hydro-lyase | 6-methyl-3-hydroxy-heptanoyl-ACP => 6-methyl-trans-hept-2-enoyl-ACP + H2O | cytosol | - | g.208696.CDS.1679 | -
3-oxoacyl-[acyl-carrier-protein] synthase (n-C6:0) | Butyryl-ACP (n-C4:0ACP) + H+ + Malonyl-[acyl-carrier protein] => 3-Oxohexanoyl-[acyl-carrier protein] + acyl carrier protein + CO2 | cytosol | 2.3.1.86 | g.208696.CDS.969 and g.208696.CDS.1046 | -
3-oxoacyl-[acyl-carrier-protein] reductase (n-C6:0) | 3-Oxohexanoyl-[acyl-carrier protein] + H+ + NADPH <=> (R)-3-Hydroxyhexanoyl-[acyl-carrier protein] + NADP+ | cytosol | 1.1.1.100, 2.3.1.-, 2.3.1.85 | g.208696.CDS.2382 or g.208696.CDS.1331 or g.208696.CDS.149 or g.208696.CDS.2857 or g.208696.CDS.632 or g.208696.CDS.1970 or g.208696.CDS.1645 or g.208696.CDS.2853 or g.208696.CDS.195 or g.208696.CDS.114 | -
3-hydroxyacyl-[acyl-carrier-protein] dehydratase (n-C6:0) | (R)-3-Hydroxyhexanoyl-[acyl-carrier protein] => H2O + trans-Hex-2-enoyl-[acyl-carrier protein] | cytosol | 2.3.1.-, 2.3.1.85, 2.3.1.86 | g.208696.CDS.1679 | -
6-methyl-heptanoyl-ACPmalonyl-[acyl-carrier-protein] C-acyltransferase (decarboxylating) | 6-methyl-heptanoyl-ACP + H+ + Malonyl-[acyl-carrier protein] => 8-methyl-3-oxo-nonanoyl-ACP + acyl carrier protein + CO2 | cytosol | - | g.208696.CDS.1046 and g.208696.CDS.969 | -
8-methyl-3-oxo-nonanoyl-ACPNADP+ oxidoreductase | 8-methyl-3-oxo-nonanoyl-ACP + H+ + NADPH <=> 8-methyl-3-hydroxy-nonanoyl-ACP + NADP+ | cytosol | - | g.208696.CDS.632 or g.208696.CDS.1970 or g.208696.CDS.1645 or g.208696.CDS.1331 or g.208696.CDS.2382 or g.208696.CDS.2857 or g.208696.CDS.149 or g.208696.CDS.195 or g.208696.CDS.114 or g.208696.CDS.2853 | -
8-methyl-3-hydroxy-nonanoyl-ACP hydro-lyase | 8-methyl-3-hydroxy-nonanoyl-ACP => 8-methyl-trans-non-2-enoyl-ACP + H2O | cytosol | - | g.208696.CDS.1679 | -
3-oxoacyl-[acyl-carrier-protein] synthase (n-C8:0) | H+ + Hexanoyl-ACP (n-C6:0ACP) + Malonyl-[acyl-carrier protein] => 3-Oxooctanoyl-[acyl-carrier protein] + acyl carrier protein + CO2 | cytosol | 2.3.1.86 | g.208696.CDS.1046 and g.208696.CDS.969 | -
3-oxoacyl-[acyl-carrier-protein] reductase (n-C8:0) | 3-Oxooctanoyl-[acyl-carrier protein] + H+ + NADPH <=> (R)-3-Hydroxyoctanoyl-[acyl-carrier protein] + NADP+ | cytosol | 1.1.1.100, 2.3.1.-, 2.3.1.85 | g.208696.CDS.2853 or g.208696.CDS.114 or g.208696.CDS.195 or g.208696.CDS.2382 or g.208696.CDS.1331 or g.208696.CDS.2857 or g.208696.CDS.149 or g.208696.CDS.632 or g.208696.CDS.1645 or g.208696.CDS.1970 | -
3-hydroxyacyl-[acyl-carrier-protein] dehydratase (n-C8:0) | (R)-3-Hydroxyoctanoyl-[acyl-carrier protein] => H2O + trans-Oct-2-enoyl-[acyl-carrier protein] | cytosol | 2.3.1.-, 2.3.1.85, 2.3.1.86 | g.208696.CDS.1679 | -
8-methyl-nonanoyl-ACPmalonyl-[acyl-carrier-protein] C-acyltransferase (decarboxylating) | 8-methyl-nonanoyl-ACP + H+ + Malonyl-[acyl-carrier protein] => 10-methyl-3-oxo-undecanoyl-ACP + acyl carrier protein + CO2 | cytosol | - | g.208696.CDS.969 and g.208696.CDS.1046 | -
10-methyl-3-oxo-undecanoyl-ACPNADP+ oxidoreductase | 10-methyl-3-oxo-undecanoyl-ACP + H+ + NADPH <=> 10-methyl-3-hydroxy-undecanoyl-ACP + NADP+ | cytosol | - | g.208696.CDS.2857 or g.208696.CDS.149 or g.208696.CDS.2382 or g.208696.CDS.1331 or g.208696.CDS.1970 or g.208696.CDS.1645 or g.208696.CDS.632 or g.208696.CDS.2853 or g.208696.CDS.195 or g.208696.CDS.114 | -
10-methyl-3-hydroxy-undecanoyl-ACP hydro-lyase | 10-methyl-3-hydroxy-undecanoyl-ACP => 10-methyl-trans-undec-2-enoyl-ACP + H2O | cytosol | - | g.208696.CDS.1679 | -
3-hydroxyacyl-CoA ((R)-3-hydroxybutanoyl-CoA) | (R)-3-hydroxybutanoyl-CoA(4-) <=> crotonoyl-CoA(4-) + H2O | cytosol | - | g.208696.CDS.2712 or g.208696.CDS.2700 or g.208696.CDS.988 or g.208696.CDS.4 | -
3-hydroxyacyl-CoA dehydratase (3-hydroxybutanoyl-CoA) | (S)-3-hydroxybutanoyl-CoA(4-) <=> crotonoyl-CoA(4-) + H2O | cytosol | 4.2.1.150, 4.2.1.17, 4.2.1.55 | - | -
fatty-acid--CoA ligase (tetradecanoate) | ATP + CoA + tetradecanoate (n-C14:0) <=> AMP + Diphosphate + Tetradecanoyl-CoA (n-C14:0CoA) | cytosol | - | g.208696.CDS.317 or g.208696.CDS.2420 or g.208696.CDS.2615 or g.208696.CDS.2265 | -
fatty-acid--CoA ligase (hexadecanoate) | ATP + CoA + Hexadecanoate (n-C16:0) <=> AMP + Palmitoyl-CoA (n-C16:0CoA) + Diphosphate | cytosol | 6.2.1.3 | g.208696.CDS.2265 or g.208696.CDS.2615 or g.208696.CDS.2420 or g.208696.CDS.317 | -
Fatty-Acid- Coenzyme A Ligase (Hexadecenoate) | ATP + CoA + Hexadecenoate (n-C16:1) <=> AMP + Hexadecenoyl-CoA (n-C16:1CoA) + Diphosphate | cytosol | - | g.208696.CDS.2420 or g.208696.CDS.2615 or g.208696.CDS.317 or g.208696.CDS.2265 | -
fatty-acid--CoA ligase (octadecanoate) | ATP + CoA + octadecanoate (n-C18:0) <=> AMP + Diphosphate + Stearoyl-CoA (n-C18:0CoA) | cytosol | 6.2.1.3 | g.208696.CDS.2615 or g.208696.CDS.2420 or g.208696.CDS.317 or g.208696.CDS.2265 | -
fatty-acid--CoA ligase (octadecenoate) | ATP + CoA + octadecenoate (n-C18:1) <=> AMP + Octadecenoyl-CoA (n-C18:1CoA) + Diphosphate | cytosol | - | g.208696.CDS.2265 or g.208696.CDS.2615 or g.208696.CDS.2420 or g.208696.CDS.317 | -
fatty-acid--CoA ligase (ANTEISO15) | ATP + CoA + Fatty acid (Anteiso-C15:0) <=> fa4coa,Anteiso-C15:0 CoA Anteisopentadecanoyl-CoA + AMP + Diphosphate | cytosol | - | g.208696.CDS.317 or g.208696.CDS.2420 or g.208696.CDS.2615 or g.208696.CDS.2265 | -
fatty-acid--CoA ligase (ANTEISO17) | ATP + CoA + Fatty acid (Anteiso-C17:0) <=> fa12coa,Anteiso-C17:0 CoA Anteisoheptadecanoyl-CoA + AMP + Diphosphate | cytosol | - | g.208696.CDS.2265 or g.208696.CDS.2420 or g.208696.CDS.2615 or g.208696.CDS.317 | -
fatty-acid--CoA ligase (ISO14) | ATP + CoA + Fatty acid (Iso-C14:0) <=> AMP + fa1coa,Iso-C14:0 CoA Isotetradecanoyl-CoA + Diphosphate | cytosol | - | g.208696.CDS.2615 or g.208696.CDS.2420 or g.208696.CDS.317 or g.208696.CDS.2265 | -
fatty-acid--CoA ligase (ISO15) | ATP + CoA + Fatty acid (Iso-C15:0) <=> AMP + fa3coa,Iso-C15:0 CoA Isopentadecanoyl-CoA + Diphosphate | cytosol | - | g.208696.CDS.317 or g.208696.CDS.2420 or g.208696.CDS.2615 or g.208696.CDS.2265 | -
fatty-acid--CoA ligase (ISO16) | ATP + CoA + Fatty acid (iso-C16:0) <=> AMP + fa6coa,Iso-C16:0 CoA Isohexadecanoyl-CoA + Diphosphate | cytosol | - | g.208696.CDS.2265 or g.208696.CDS.2420 or g.208696.CDS.2615 or g.208696.CDS.317 | -
fatty-acid--CoA ligase (ISO17) | ATP + CoA + Fatty acid (Iso-C17:0) <=> AMP + fa11coa, Iso-C17:0 CoA Isoheptadecanoyl-CoA + Diphosphate | cytosol | - | g.208696.CDS.2265 or g.208696.CDS.317 or g.208696.CDS.2615 or g.208696.CDS.2420 | -
3-hydroxyacyl-CoA dehydrogenase (acetoacetyl-CoA) | Acetoacetyl-CoA + H+ + NADH <=> (S)-3-hydroxybutanoyl-CoA(4-) + NAD+ | cytosol | 1.1.1.35 | - | -
beta-ketoacyl-ACP synthase | Acetyl-ACP + H+ + Malonyl-[acyl-carrier protein] => acyl carrier protein + Acetoacetyl-ACP + CO2 | cytosol | 2.3.1.-, 2.3.1.179, 2.3.1.180 | g.208696.CDS.1046 and g.208696.CDS.969 | -
3-oxoacyl-[acyl-carrier-protein] reductase (n-C4:0) | Acetoacetyl-ACP + H+ + NADPH <=> (3R)-3-Hydroxyacyl-[acyl-carrier protein] + NADP+ | cytosol | 1.1.1.100 | g.208696.CDS.114 or g.208696.CDS.195 or g.208696.CDS.2853 or g.208696.CDS.632 or g.208696.CDS.1645 or g.208696.CDS.1970 or g.208696.CDS.2382 or g.208696.CDS.1331 or g.208696.CDS.2857 or g.208696.CDS.149 | -
3-hydroxyacyl-[acyl-carrier-protein] dehydratase (n-C4:0) | (3R)-3-Hydroxyacyl-[acyl-carrier protein] => But-2-enoyl-[acyl-carrier protein] + H2O | cytosol | 4.2.1.58 | g.208696.CDS.1679 | -
3-hydroxy-palmetoyl-ACP synthesis | 2 H+ + Malonyl-[acyl-carrier protein] + Myristoyl-ACP (n-C14:0ACP) + NADPH => R-3-hydroxypalmitoyl-[acyl-carrier protein] + acyl carrier protein + CO2 + NADP+ | cytosol | - | - | -

Genes: g.208696.CDS.1679, g.208696.CDS.1970, g.208696.CDS.1645, g.208696.CDS.632, g.208696.CDS.2857, g.208696.CDS.149, g.208696.CDS.1331, g.208696.CDS.2382, g.208696.CDS.195, g.208696.CDS.114, g.208696.CDS.2853, g.208696.CDS.969, g.208696.CDS.1046, g.208696.CDS.2712, g.208696.CDS.2700, g.208696.CDS.988, g.208696.CDS.4, g.208696.CDS.317, g.208696.CDS.2420, g.208696.CDS.2615, g.208696.CDS.2265

Subsystem: Fatty acid synthesis